# Microbial metabolism in diverse environments - Pseudoalteromonas sp. NC201 (part 2 of 2)
KEGG pathway psen01120
Organism: Pseudoalteromonas sp. NC201 (Prokaryotes > Bacteria > other Gammaproteobacteria > Pseudoalteromonas)
Projected from a reference pathway through KEGG orthologs, so not all of it need apply to this organism.

Further reactions
  Succinate semialdehyde <=> Succinate. Succinate semialdehyde + NAD+ + H2O <=> Succinate + NADH + H+ (R00713, EC 1.2.1.16). Catalysed by succinate-semialdehyde dehydrogenase / glutarate-semialdehyde dehydrogenase: sad, gabD.
  Succinate semialdehyde <=> Succinate. Succinate semialdehyde + NADP+ + H2O <=> Succinate + NADPH + H+ (R00714, EC 1.2.1.16, 1.2.1.79). Catalysed by succinate-semialdehyde dehydrogenase / glutarate-semialdehyde dehydrogenase: sad, gabD.
  (S)-3-Hydroxybutanoyl-CoA <=> Acetoacetyl-CoA. (S)-3-Hydroxybutanoyl-CoA + NADP+ <=> Acetoacetyl-CoA + NADPH + H+ (R01976, EC 1.1.1.157). Catalysed by 3-hydroxybutyryl-CoA dehydrogenase: mmgB.
  L-Glutamate <=> L-Glutamine. 2 L-Glutamate + NADP+ <=> L-Glutamine + 2-Oxoglutarate + NADPH + H+ (R00114, EC 1.4.1.13). Catalysed by glutamate synthase (NADPH) large chain: gltB1; glutamate synthase (NADPH) small chain: gltD.
  L-Glutamate <=> 2-Oxoglutarate. L-Glutamate + NAD+ + H2O <=> 2-Oxoglutarate + Ammonia + NADH + H+ (R00243, EC 1.4.1.2). Catalysed by glutamate dehydrogenase: gdhB (PNC201_07895).
  2-Oxoglutarate <=> Succinyl-CoA. 2-Oxoglutarate + CoA + NAD+ <=> Succinyl-CoA + CO2 + NADH + H+ (R08549, EC 1.2.1.105). Catalysed by 2-oxoglutarate dehydrogenase E1 component: sucA (PNC201_08010); dihydrolipoyl dehydrogenase: lpdA, pdhD; 2-oxoglutarate dehydrogenase E2 component (dihydrolipoamide succinyltransferase): sucB1 (PNC201_08015).
  L-Glutamate <=> L-Glutamyl-tRNA(Glu). tRNA(Glu) + L-Glutamate + ATP <=> L-Glutamyl-tRNA(Glu) + Diphosphate + AMP (R05578, EC 6.1.1.17). Catalysed by glutamyl-tRNA synthetase: gltX (PNC201_03555).
  L-Glutamyl-tRNA(Glu) <=> (S)-4-Amino-5-oxopentanoate. L-Glutamyl-tRNA(Glu) + NADPH + H+ <=> (S)-4-Amino-5-oxopentanoate + tRNA(Glu) + NADP+ (R04109, EC 1.2.1.70). Catalysed by glutamyl-tRNA reductase: hemA (PNC201_04130).
  (S)-4-Amino-5-oxopentanoate <=> 5-Aminolevulinate. 5-Aminolevulinate <=> (S)-4-Amino-5-oxopentanoate (R02272, EC 5.4.3.8). Catalysed by glutamate-1-semialdehyde 2,1-aminomutase: hemL (PNC201_13640).
  5-Aminolevulinate <=> Porphobilinogen. 2 5-Aminolevulinate <=> Porphobilinogen + 2 H2O (R00036, EC 4.2.1.24). Catalysed by porphobilinogen synthase: hemB (PNC201_17125).
  Porphobilinogen <=> Hydroxymethylbilane. 4 Porphobilinogen + H2O <=> Hydroxymethylbilane + 4 Ammonia (R00084, EC 2.5.1.61). Catalysed by hydroxymethylbilane synthase: hemC (PNC201_00435).
  Hydroxymethylbilane <=> Uroporphyrinogen III. Hydroxymethylbilane <=> Uroporphyrinogen III + H2O (R03165, EC 4.2.1.75). Catalysed by uroporphyrinogen III methyltransferase / synthase: hemX (PNC201_00440).
  Uroporphyrinogen III <=> Precorrin 2. 2 S-Adenosyl-L-methionine + Uroporphyrinogen III <=> 2 S-Adenosyl-L-homocysteine + Precorrin 2 (R03194, EC 2.1.1.107). Catalysed by uroporphyrin-III C-methyltransferase / precorrin-2 dehydrogenase / sirohydrochlorin ferrochelatase: cysG (PNC201_01490); uroporphyrinogen III methyltransferase / synthase: hemX.
  Precorrin 2 <=> Sirohydrochlorin. Precorrin 2 + NAD+ <=> Sirohydrochlorin + NADH + H+ (R03947, EC 1.3.1.76). Catalysed by uroporphyrin-III C-methyltransferase / precorrin-2 dehydrogenase / sirohydrochlorin ferrochelatase: cysG.
  Isocitrate <=> Glyoxylate. Isocitrate <=> Succinate + Glyoxylate (R00479, EC 4.1.3.1). Catalysed by isocitrate/methylisocitrate lyase: PNC201_19660.
  Isocitrate <=> 2-Oxoglutarate. Isocitrate + NAD+ <=> 2-Oxoglutarate + CO2 + NADH + H+ (R00709, EC 1.1.1.41). Catalysed by isocitrate dehydrogenase (NAD+): icd2 (PNC201_19395).
  3-Phospho-D-glycerate <=> 3-Phosphonooxypyruvate. 3-Phospho-D-glycerate + NAD+ <=> 3-Phosphonooxypyruvate + NADH + H+ (R01513, EC 1.1.1.95). Catalysed by D-3-phosphoglycerate dehydrogenase / 2-oxoglutarate reductase: serA (PNC201_13695).
  Glycerone phosphate <=> Methylglyoxal. Glycerone phosphate <=> Methylglyoxal + Orthophosphate (R01016, EC 4.2.3.3). Catalysed by methylglyoxal synthase: mgsA (PNC201_13130).
  D-Ribose 5-phosphate <=> 5-Phospho-alpha-D-ribose 1-diphosphate. ATP + D-Ribose 5-phosphate <=> AMP + 5-Phospho-alpha-D-ribose 1-diphosphate (R01049, EC 2.7.6.1). Catalysed by ribose-phosphate pyrophosphokinase: prs (PNC201_04115).
  N6-Hydroxy-L-lysine <=> N6-Acetyl-N6-hydroxy-L-lysine. Acetyl-CoA + N6-Hydroxy-L-lysine <=> CoA + N6-Acetyl-N6-hydroxy-L-lysine (R03168, EC 2.3.1.102). Catalysed by acetyl CoA:N6-hydroxylysine acetyl transferase: iucB (PNC201_03590).
  Glutaconyl-1-CoA <=> Crotonoyl-CoA. Glutaconyl-1-CoA <=> Crotonoyl-CoA + CO2 (R03028, EC 1.3.8.6, 7.2.4.5). Catalysed by carboxybiotin decarboxylase: oadB (PNC201_12865).
  L-Serine <=> O-Acetyl-L-serine. L-Serine + Acetyl-CoA <=> O-Acetyl-L-serine + CoA (R00586, EC 2.3.1.30). Catalysed by serine O-acetyltransferase: cysE2 (PNC201_14385).
  Hydrogen sulfide + O-Acetyl-L-serine <=> Acetate + L-Cysteine. O-Acetyl-L-serine + Hydrogen sulfide <=> L-Cysteine + Acetate (R00897, EC 2.5.1.47). Catalysed by cysteine synthase: cysK (PNC201_06825).
  L-Serine <=> 5,10-Methylenetetrahydromethanopterin. L-Serine + 5,6,7,8-Tetrahydromethanopterin <=> 5,10-Methylenetetrahydromethanopterin + Glycine + H2O (R09099, EC 2.1.2.1). Catalysed by glycine hydroxymethyltransferase: glyA.
  2-Phospho-D-glycerate <=> 3-Phospho-D-glycerate (R01518, EC 5.4.2.12). Catalysed by 2,3-bisphosphoglycerate-independent phosphoglycerate mutase: gpmI (PNC201_14790).
  alpha-D-Glucose 6-phosphate <=> beta-D-Fructose 6-phosphate (R02740, EC 5.3.1.9). Catalysed by glucose-6-phosphate isomerase: pgi.
  Homogentisate <=> 4-Maleylacetoacetate. Homogentisate + Oxygen <=> 4-Maleylacetoacetate (R02519, EC 1.13.11.5). Catalysed by homogentisate 1,2-dioxygenase: hmgA (PNC201_18630).
  4-Maleylacetoacetate <=> 4-Fumarylacetoacetate (R03181, EC 5.2.1.2). Catalysed by maleylacetoacetate isomerase: nagL (PNC201_18625).
  4-Hydroxybenzoate <=> Phenol. 4-Hydroxybenzoate <=> Phenol + CO2 (R01238, EC 4.1.1.61). Catalysed by flavin prenyltransferase: PNC201_02925.
  S-(Hydroxymethyl)glutathione <=> S-Formylglutathione. S-(Hydroxymethyl)glutathione + NAD+ <=> S-Formylglutathione + NADH + H+ (R06983, EC 1.1.1.284). Catalysed by S-(hydroxymethyl)glutathione dehydrogenase / alcohol dehydrogenase: frmA (PNC201_09995).
  S-Formylglutathione <=> Formate. S-Formylglutathione + H2O <=> Formate + Glutathione (R00527, EC 3.1.2.12). Catalysed by S-formylglutathione hydrolase: yeiG (PNC201_10000).
  Methylamine <=> N-Methyl-L-glutamate. Methylamine + L-Glutamate <=> Ammonia + N-Methyl-L-glutamate (R01586, EC 2.1.1.21). Catalysed by methylamine---glutamate N-methyltransferase subunit C: gltB2 (PNC201_20860).
  Coenzyme F420 <=> Coenzyme F420-3. ATP + Coenzyme F420 + L-Glutamate <=> ADP + Coenzyme F420-3 + Orthophosphate (R09401, EC 6.3.2.32). Catalysed by gamma-F420-2:alpha-L-glutamate ligase: rimK1 (PNC201_06600).
  L-Aspartate 4-semialdehyde <=> (2S,4S)-4-Hydroxy-2,3,4,5-tetrahydrodipicolinate. L-Aspartate 4-semialdehyde + Pyruvate <=> (2S,4S)-4-Hydroxy-2,3,4,5-tetrahydrodipicolinate + H2O (R10147, EC 4.3.3.7). Catalysed by 4-hydroxy-tetrahydrodipicolinate synthase: dapA1 (PNC201_01205), dapA3 (PNC201_18790).
  3-Hydroxypimeloyl-CoA <=> 3-Oxopimeloyl-CoA. 3-Hydroxypimeloyl-CoA + NAD+ <=> 3-Oxopimeloyl-CoA + NADH + H+ (R05305, EC 1.1.1.35). Catalysed by 3-hydroxyacyl-CoA dehydrogenase / enoyl-CoA hydratase / 3-hydroxybutyryl-CoA epimerase: fadJ; 3-hydroxyacyl-CoA dehydrogenase / enoyl-CoA hydratase / 3-hydroxybutyryl-CoA epimerase / enoyl-CoA isomerase: fadB.
  3-Oxopimeloyl-CoA <=> Glutaryl-CoA. 3-Oxopimeloyl-CoA + CoA <=> Glutaryl-CoA + Acetyl-CoA (R05586, EC 2.3.1.16). Catalysed by acetyl-CoA acyltransferase: fadA, fadI.
  Ammonia <=> L-Glutamine. ATP + L-Glutamate + Ammonia <=> ADP + Orthophosphate + L-Glutamine (R00253, EC 6.3.1.2). Catalysed by glutamine synthetase: glnA (PNC201_00695).
  Acrylic acid <=> Acrylamide. Acrylic acid + Ammonia <=> Acrylamide + H2O (R05551, EC 3.5.1.4). Catalysed by amidase: mdlY (PNC201_11410).
  3'-Phosphoadenylyl sulfate <=> Adenylyl sulfate. 3'-Phosphoadenylyl sulfate + H2O <=> Adenylyl sulfate + Orthophosphate (R00508, EC 3.1.3.7). Catalysed by 3'(2'), 5'-bisphosphate nucleotidase: cysQ1 (PNC201_00895), cysQ2 (PNC201_01465).
  O-Succinyl-L-homoserine + Hydrogen sulfide <=> L-Homocysteine + Succinate (R01288, EC 2.5.1.48). Catalysed by cystathionine gamma-synthase: metB (PNC201_16195).
  Thiosulfate <=> Sulfite. Thiosulfate + Cyanide ion <=> Sulfite + Thiocyanate (R01931, EC 2.8.1.1). Catalysed by thiosulfate/3-mercaptopyruvate sulfurtransferase: sseA (PNC201_02310); thiosulfate sulfurtransferase: glpE (PNC201_14475); thiosulfate sulfurtransferase: pspE (PNC201_12555), PNC201_16865.
  D-Glucose 1-phosphate <=> UDP-glucose. UTP + D-Glucose 1-phosphate <=> Diphosphate + UDP-glucose (R00289, EC 2.7.7.9). Catalysed by UTP--glucose-1-phosphate uridylyltransferase: galU1 (PNC201_02890), galU2 (PNC201_05605).
  UDP-glucose <=> UDP-glucuronate. UDP-glucose + H2O + 2 NAD+ <=> UDP-glucuronate + 2 NADH + 2 H+ (R00286, EC 1.1.1.22). Catalysed by UDPglucose 6-dehydrogenase: ugd (PNC201_17420).
  O-Phospho-L-serine <=> L-Serine. O-Phospho-L-serine + H2O <=> L-Serine + Orthophosphate (R00582, EC 3.1.3.3). Catalysed by phosphoserine phosphatase: serB (PNC201_03795).
  (R)-Lactate <=> Pyruvate. (R)-Lactate + NAD+ <=> Pyruvate + NADH + H+ (R00704, EC 1.1.1.28). Catalysed by D-lactate dehydrogenase: ldhA (PNC201_10270).
  Ethanol <=> Acetaldehyde. Ethanol + NAD+ <=> Acetaldehyde + NADH + H+ (R00754, EC 1.1.1.1). Catalysed by S-(hydroxymethyl)glutathione dehydrogenase / alcohol dehydrogenase: frmA; alcohol dehydrogenase, propanol-preferring: PNC201_21090.
  D-Fructose 1-phosphate <=> Glycerone phosphate. D-Fructose 1-phosphate <=> Glycerone phosphate + D-Glyceraldehyde (R02568, EC 4.1.2.13). Catalysed by fructose-bisphosphate aldolase, class II: fbaA.
  D-Glucono-1,5-lactone <=> D-Gluconic acid. D-Glucono-1,5-lactone + H2O <=> D-Gluconic acid (R01519, EC 3.1.1.17). Catalysed by gluconolactonase: gnl (PNC201_20400).
  beta-D-Glucose <=> beta-D-Glucose 6-phosphate. ATP + beta-D-Glucose <=> ADP + beta-D-Glucose 6-phosphate (R01600, EC 2.7.1.2). Catalysed by glucokinase: glk (PNC201_07045); glucokinase: mak (PNC201_17620).
  alpha-D-Glucose <=> alpha-D-Glucose 6-phosphate. ATP + alpha-D-Glucose <=> ADP + alpha-D-Glucose 6-phosphate (R01786, EC 2.7.1.2). Catalysed by glucokinase: glk; glucokinase: mak.
  D-Glucose 1-phosphate <=> alpha-D-Glucose 6-phosphate (R00959, EC 5.4.2.2). Catalysed by phosphoglucomutase: pgm (PNC201_08380).
  Butanoyl-CoA <=> Crotonoyl-CoA. Butanoyl-CoA + NAD+ <=> Crotonoyl-CoA + NADH + H+ (R01171, EC 1.3.1.44). Catalysed by enoyl-[acyl-carrier protein] reductase / trans-2-enoyl-CoA reductase (NAD+): PNC201_13575.
  Cholesterol <=> Cholest-4-en-3-one. Cholesterol + Oxygen <=> Cholest-4-en-3-one + Hydrogen peroxide (R01459, EC 1.1.3.6). Catalysed by cholesterol oxidase: choD (PNC201_17550).
  Pyridoxamine <=> Pyridoxal. Pyridoxamine + H2O + Oxygen <=> Pyridoxal + Ammonia + Hydrogen peroxide (R01710, EC 1.4.3.5). Catalysed by pyridoxamine 5'-phosphate oxidase: pdxH (PNC201_03775).
  Pyridoxine <=> Pyridoxal. Pyridoxine + Oxygen <=> Pyridoxal + Hydrogen peroxide (R01711, EC 1.4.3.5). Catalysed by pyridoxamine 5'-phosphate oxidase: pdxH.
  L-Homoserine <=> O-Phospho-L-homoserine. ATP + L-Homoserine <=> ADP + O-Phospho-L-homoserine (R01771, EC 2.7.1.39). Catalysed by homoserine kinase: thrB (PNC201_13385).
  O-Phospho-L-homoserine <=> L-Threonine. O-Phospho-L-homoserine + H2O <=> L-Threonine + Orthophosphate (R01466, EC 4.2.3.1). Catalysed by threonine synthase: thrC (PNC201_13380).
  L-Threonine <=> Glycine. L-Threonine <=> Glycine + Acetaldehyde (R00751, EC 4.1.2.48). Catalysed by threonine aldolase: ltaE (PNC201_22710).
  L-Homoserine <=> L-Aspartate 4-semialdehyde. L-Homoserine + NAD+ <=> L-Aspartate 4-semialdehyde + NADH + H+ (R01773, EC 1.1.1.3). Catalysed by bifunctional aspartokinase / homoserine dehydrogenase 1: thrA; bifunctional aspartokinase / homoserine dehydrogenase 2: metL.
  L-Homoserine <=> L-Aspartate 4-semialdehyde. L-Homoserine + NADP+ <=> L-Aspartate 4-semialdehyde + NADPH + H+ (R01775, EC 1.1.1.3). Catalysed by bifunctional aspartokinase / homoserine dehydrogenase 1: thrA; bifunctional aspartokinase / homoserine dehydrogenase 2: metL.
  L-Homoserine <=> O-Succinyl-L-homoserine. Succinyl-CoA + L-Homoserine <=> CoA + O-Succinyl-L-homoserine (R01777, EC 2.3.1.46). Catalysed by homoserine O-acetyltransferase/O-succinyltransferase: metX (PNC201_01130); homoserine O-succinyltransferase/O-acetyltransferase: metA (PNC201_05220).
  epsilon-Caprolactone <=> 6-Hydroxyhexanoic acid. epsilon-Caprolactone + H2O <=> 6-Hydroxyhexanoic acid (R03751, EC 3.1.1.17). Catalysed by gluconolactonase: gnl.
  N-Succinyl-LL-2,6-diaminoheptanedioate <=> LL-2,6-Diaminoheptanedioate. N-Succinyl-LL-2,6-diaminoheptanedioate + H2O <=> Succinate + LL-2,6-Diaminoheptanedioate (R02734, EC 3.5.1.18). Catalysed by succinyl-diaminopimelate desuccinylase: dapE1 (PNC201_03600), dapE2 (PNC201_04830), dapE3 (PNC201_09325), dapE4 (PNC201_10250).
  LL-2,6-Diaminoheptanedioate <=> meso-2,6-Diaminoheptanedioate (R02735, EC 5.1.1.7). Catalysed by diaminopimelate epimerase: dapF (PNC201_00405).
  meso-2,6-Diaminoheptanedioate <=> L-Lysine. meso-2,6-Diaminoheptanedioate <=> L-Lysine + CO2 (R00451, EC 4.1.1.20). Catalysed by diaminopimelate decarboxylase: lysA1 (PNC201_00410), btrK (PNC201_01195), lysA2 (PNC201_10880).
  2-Carboxy-2,5-dihydro-5-oxofuran-2-acetate <=> 2-Oxo-2,3-dihydrofuran-5-acetate. 2-Carboxy-2,5-dihydro-5-oxofuran-2-acetate <=> 2-Oxo-2,3-dihydrofuran-5-acetate + CO2 (R03470, EC 4.1.1.44). Catalysed by 4-carboxymuconolactone decarboxylase: PNC201_18325.
  3-Hydroxy-3-(4-methylpent-3-en-1-yl)glutaryl-CoA <=> 7-Methyl-3-oxo-6-octenoyl-CoA. 3-Hydroxy-3-(4-methylpent-3-en-1-yl)glutaryl-CoA <=> 7-Methyl-3-oxo-6-octenoyl-CoA + Acetate (R08090, EC 4.1.3.4). Catalysed by hydroxymethylglutaryl-CoA lyase: yngG (PNC201_09595).
  7-Methyl-3-oxo-6-octenoyl-CoA <=> 5-Methylhex-4-enoyl-CoA + Acetyl-CoA. 7-Methyl-3-oxo-6-octenoyl-CoA + CoA <=> 5-Methylhex-4-enoyl-CoA + Acetyl-CoA (R08091, EC 2.3.1.16). Catalysed by acetyl-CoA acyltransferase: fadA, fadI.
  (2E)-5-Methylhexa-2,4-dienoyl-CoA <=> 3-Hydroxy-5-methylhex-4-enoyl-CoA. (2E)-5-Methylhexa-2,4-dienoyl-CoA + H2O <=> 3-Hydroxy-5-methylhex-4-enoyl-CoA (R08093, EC 4.2.1.17). Catalysed by 3-hydroxyacyl-CoA dehydrogenase / enoyl-CoA hydratase / 3-hydroxybutyryl-CoA epimerase: fadJ; 3-hydroxyacyl-CoA dehydrogenase / enoyl-CoA hydratase / 3-hydroxybutyryl-CoA epimerase / enoyl-CoA isomerase: fadB.
  3-Hydroxy-5-methylhex-4-enoyl-CoA <=> 5-Methyl-3-oxo-4-hexenoyl-CoA. 3-Hydroxy-5-methylhex-4-enoyl-CoA + NAD+ <=> 5-Methyl-3-oxo-4-hexenoyl-CoA + NADH + H+ (R08094, EC 1.1.1.35). Catalysed by 3-hydroxyacyl-CoA dehydrogenase / enoyl-CoA hydratase / 3-hydroxybutyryl-CoA epimerase: fadJ; 3-hydroxyacyl-CoA dehydrogenase / enoyl-CoA hydratase / 3-hydroxybutyryl-CoA epimerase / enoyl-CoA isomerase: fadB.
  5-Methyl-3-oxo-4-hexenoyl-CoA <=> 3-Methylcrotonyl-CoA. 5-Methyl-3-oxo-4-hexenoyl-CoA + CoA <=> 3-Methylcrotonyl-CoA + Acetyl-CoA (R08095, EC 2.3.1.16). Catalysed by acetyl-CoA acyltransferase: fadA, fadI.
  2-Aminoethylphosphonate <=> Phosphonoacetaldehyde. 2-Aminoethylphosphonate + Pyruvate <=> Phosphonoacetaldehyde + L-Alanine (R04152, EC 2.6.1.37). Catalysed by 2-aminoethylphosphonate-pyruvate transaminase: phnW (PNC201_02475).
  O-Phospho-L-serine <=> 3-Phosphonooxypyruvate. O-Phospho-L-serine + 2-Oxoglutarate <=> 3-Phosphonooxypyruvate + L-Glutamate (R04173, EC 2.6.1.52). Catalysed by phosphoserine aminotransferase: serC (PNC201_09070).
  2,3,4,5-Tetrahydrodipicolinate <=> (2S,4S)-4-Hydroxy-2,3,4,5-tetrahydrodipicolinate. 2,3,4,5-Tetrahydrodipicolinate + NAD+ + H2O <=> (2S,4S)-4-Hydroxy-2,3,4,5-tetrahydrodipicolinate + NADH + H+ (R04198, EC 1.17.1.8). Catalysed by 4-hydroxy-tetrahydrodipicolinate reductase: dapB (PNC201_06930).
  2,3,4,5-Tetrahydrodipicolinate <=> (2S,4S)-4-Hydroxy-2,3,4,5-tetrahydrodipicolinate. 2,3,4,5-Tetrahydrodipicolinate + NADP+ + H2O <=> (2S,4S)-4-Hydroxy-2,3,4,5-tetrahydrodipicolinate + NADPH + H+ (R04199, EC 1.17.1.8). Catalysed by 4-hydroxy-tetrahydrodipicolinate reductase: dapB.
  2,3,4,5-Tetrahydrodipicolinate <=> N-Succinyl-2-L-amino-6-oxoheptanedioate. Succinyl-CoA + 2,3,4,5-Tetrahydrodipicolinate + H2O <=> CoA + N-Succinyl-2-L-amino-6-oxoheptanedioate (R04365, EC 2.3.1.117). Catalysed by 2,3,4,5-tetrahydropyridine-2,6-dicarboxylate N-succinyltransferase: dapD1 (PNC201_01200), dapD2 (PNC201_11290).
  N-Succinyl-LL-2,6-diaminoheptanedioate <=> N-Succinyl-2-L-amino-6-oxoheptanedioate. N-Succinyl-LL-2,6-diaminoheptanedioate + 2-Oxoglutarate <=> N-Succinyl-2-L-amino-6-oxoheptanedioate + L-Glutamate (R04475, EC 2.6.1.17). Catalysed by acetylornithine/N-succinyldiaminopimelate aminotransferase: argD1 (PNC201_16100), argD2 (PNC201_18930).
  Chloroacetic acid <=> Glycolate. Chloroacetic acid + H2O <=> Glycolate + Hydrochloric acid (R05287, EC 3.8.1.2). Catalysed by 2-haloacid dehalogenase: PNC201_10335.
  trans-3-Chloro-2-propene-1-ol <=> trans-3-Chloroallyl aldehyde. trans-3-Chloro-2-propene-1-ol + NAD+ <=> trans-3-Chloroallyl aldehyde + NADH + H+ (R05233, EC 1.1.1.1). Catalysed by S-(hydroxymethyl)glutathione dehydrogenase / alcohol dehydrogenase: frmA; alcohol dehydrogenase, propanol-preferring: PNC201_21090.
  cis-3-Chloro-2-propene-1-ol <=> cis-3-Chloroallyl aldehyde. cis-3-Chloro-2-propene-1-ol + NAD+ <=> cis-3-Chloroallyl aldehyde + NADH + H+ (R05234, EC 1.1.1.1). Catalysed by S-(hydroxymethyl)glutathione dehydrogenase / alcohol dehydrogenase: frmA; alcohol dehydrogenase, propanol-preferring: PNC201_21090.
  Benzoylacetyl-CoA <=> Benzoyl-CoA. Benzoylacetyl-CoA + CoA <=> Benzoyl-CoA + Acetyl-CoA (R05506, EC 2.3.1.16). Catalysed by acetyl-CoA acyltransferase: fadA, fadI.
  1-Hydroxymethylnaphthalene <=> 1-Naphthaldehyde. 1-Hydroxymethylnaphthalene + NAD+ <=> 1-Naphthaldehyde + NADH + H+ (R06917, EC 1.1.1.1). Catalysed by S-(hydroxymethyl)glutathione dehydrogenase / alcohol dehydrogenase: frmA; alcohol dehydrogenase, propanol-preferring: PNC201_21090.
  (2-Naphthyl)methanol <=> 2-Naphthaldehyde. (2-Naphthyl)methanol + NAD+ <=> 2-Naphthaldehyde + NADH + H+ (R06927, EC 1.1.1.1). Catalysed by S-(hydroxymethyl)glutathione dehydrogenase / alcohol dehydrogenase: frmA; alcohol dehydrogenase, propanol-preferring: PNC201_21090.
  2-Phenylacetamide <=> Phenylacetic acid. 2-Phenylacetamide + H2O <=> Phenylacetic acid + Ammonia (R02540, EC 3.5.1.4). Catalysed by amidase: mdlY.
  Benzamide <=> Benzoate. Benzamide + H2O <=> Benzoate + Ammonia (R05590, EC 3.5.1.4). Catalysed by amidase: mdlY.
  Trinitrotoluene <=> 4-Hydroxylamino-2,6-dinitrotoluene. Trinitrotoluene + 2 NADPH + 2 H+ <=> 4-Hydroxylamino-2,6-dinitrotoluene + 2 NADP+ + H2O (R08014, EC 1.-.-.-). Catalysed by nitroreductase / dihydropteridine reductase: nfnB1 (PNC201_12715); N-ethylmaleimide reductase: nemA1 (PNC201_05120), nemA2 (PNC201_10590), nemA3 (PNC201_19115).
  Trinitrotoluene <=> 4-Hydroxylamino-2,6-dinitrotoluene. Trinitrotoluene + 2 NADH + 2 H+ <=> 4-Hydroxylamino-2,6-dinitrotoluene + 2 NAD+ + H2O (R08017, EC 1.-.-.-). Catalysed by nitroreductase / dihydropteridine reductase: nfnB1; N-ethylmaleimide reductase: nemA1, nemA2, nemA3.
  Trinitrotoluene <=> 2-Hydroxylamino-4,6-dinitrotoluene. Trinitrotoluene + 2 NADH + 2 H+ <=> 2-Hydroxylamino-4,6-dinitrotoluene + 2 NAD+ + H2O (R08042, EC 1.-.-.-). Catalysed by nitroreductase / dihydropteridine reductase: nfnB1; N-ethylmaleimide reductase: nemA1, nemA2, nemA3.
  3,24-Dioxocholest-4-en-26-oyl-CoA <=> 3-Oxochol-4-en-24-oyl-CoA. 3,24-Dioxocholest-4-en-26-oyl-CoA + CoA <=> 3-Oxochol-4-en-24-oyl-CoA + Propanoyl-CoA (R13467, EC 2.3.1.16). Catalysed by acetyl-CoA acyltransferase: fadA, fadI.
  3,22-Dioxochol-4-en-24-oyl-CoA <=> 3-Oxopregnene-20-carboxyl-CoA. 3,22-Dioxochol-4-en-24-oyl-CoA + CoA <=> 3-Oxopregnene-20-carboxyl-CoA + Acetyl-CoA (R13471, EC 2.3.1.16). Catalysed by acetyl-CoA acyltransferase: fadA, fadI.
  3-[(3aS,4S,5R,7aS)-5-Hydroxy-7a-methyl-1-oxooctahydro-1H-inden-4-yl]-3-oxopropanoyl-CoA <=> (3aS,4S,5R,7aS)-5-Hydroxy-7a-methyl-1-oxooctahydro-1H-indene-4-carboxyl-CoA + Acetyl-CoA. 3-[(3aS,4S,5R,7aS)-5-Hydroxy-7a-methyl-1-oxooctahydro-1H-inden-4-yl]-3-oxopropanoyl-CoA + CoA <=> (3aS,4S,5R,7aS)-5-Hydroxy-7a-methyl-1-oxooctahydro-1H-indene-4-carboxyl-CoA + Acetyl-CoA (R13479, EC 2.3.1.16). Catalysed by acetyl-CoA acyltransferase: fadA, fadI.
  9-Carboxy-6-methyl-3,7-dioxononanoyl-CoA <=> 7-Carboxy-4-methyl-5-oxoheptanoyl-CoA. 9-Carboxy-6-methyl-3,7-dioxononanoyl-CoA + CoA <=> 7-Carboxy-4-methyl-5-oxoheptanoyl-CoA + Acetyl-CoA (R13483, EC 2.3.1.16). Catalysed by acetyl-CoA acyltransferase: fadA, fadI.

Other genes on the map
  fdx (PNC201_15140): 2Fe-2S ferredoxin [K04755]

Modules complete in this genome
  Pentose phosphate pathway (Pentose phosphate cycle) (M00004)
  Pentose phosphate pathway, oxidative phase, glucose-6P => ribulose-5P (M00006)
  Pentose phosphate pathway, non-oxidative phase, fructose-6P => ribose-5P (M00007)
  Entner-Doudoroff pathway, glucose-6P => glyceraldehyde-3P + pyruvate (M00008)
  Assimilatory sulfate reduction, sulfate => H2S (M00176)
  Phosphate acetyltransferase-acetate kinase pathway, acetyl-CoA => acetate (M00579)
  CAM (Crassulacean acid metabolism), dark (M00168)
  Methylcitrate cycle (M00982)
